# De Novo Triacylglycerol Biosynthesis TG(a-21:0/i-21:0/15:0) (PW148315)

Organism: Mus musculus
Category: Metabolic
Propagated by homology from PW039556

## Summary
A triglyceride (TG, triacylglycerol, TAG, or triacylglyceride) is an ester derived from glycerol and three fatty acids. Triglycerides are the main constituents of body fat in humans and other animals, as well as vegetable fat. They are also present in the blood to enable the bidirectional transference of adipose fat and blood glucose from the liver, and are a major component of human skin oils. (Wikipedia) De novo biosynthesis of triglycerides is also known as the phosphatidic acid pathway, and it is mainly associated with the liver and adipose tissue. All membrane-localized enzymes are coloured dark green in the image. First, dihydroxyacetone phosphate (or glycerone phosphate) from glycolysis is used by the cytosolic enzyme glycerol-3-phosphate dehydrogenase [NAD(+)] to synthesize sn-glycerol 3-phosphate. Second, the mitochondrial outer membrane enzyme glycerol-3-phosphate acyltransferase esterifies an acyl-group to the sn-1 position of sn-glycerol 3-phosphate to form 1-acyl-sn-glycerol 3-phosphate (lysophosphatidic acid or LPA). The next three steps are localized to the endoplasmic reticulum membrane. The enzyme 1-acyl-sn-glycerol-3-phosphate acyltransferase converts LPA into phosphatidic acid (1,2-diacyl-sn-glycerol 3-phosphate) by esterifying an acyl-group to the sn-2 position of the glycerol backbone. Next, magnesium-dependent phosphatidate phosphatase catalyzes the conversion of phosphatidic acid into diacylglycerol. Last, the enzyme diacylglycerol O-acyltransferase synthesizes triacylglycerol from diacylglycerol and a fatty acyl-CoA.

## Proteins
Glycerol-3-phosphate dehydrogenase [NAD(+)], cytoplasmic (Gpd1, P13707)

## Metabolites
Anteisoheneicosanoyl-CoA; Coenzyme A; DG(a-21:0/i-21:0/0:0); Dihydroxyacetone phosphate; Glycerol 3-phosphate; Hydrogen Ion; Isoheneicosanoyl-CoA; LysoPA(a-21:0/0:0); NAD; NADH; PA(a-21:0/i-21:0); Pentadecanoyl-CoA; Phosphate; TG(a-21:0/i-21:0/15:0); Water

## Reactions among these elements
1. Dihydroxyacetone phosphate + NADH => Glycerol 3-phosphate + NAD; enzyme: Glycerol-3-phosphate dehydrogenase [NAD(+)], cytoplasmic (Gpd1)
2. Anteisoheneicosanoyl-CoA + Glycerol 3-phosphate => Coenzyme A + LysoPA(a-21:0/0:0); enzyme: Glycerol-3-phosphate acyltransferase (Gpam)
3. LysoPA(a-21:0/0:0) + Isoheneicosanoyl-CoA => Coenzyme A + PA(a-21:0/i-21:0); enzyme: 1-Acyl-sn-glycerol-3-phosphate acyltransferase (Agpat2)
4. PA(a-21:0/i-21:0) + Water => DG(a-21:0/i-21:0/0:0) + Phosphate; enzyme: Phosphatidate phosphatase (Lpin1)
5. DG(a-21:0/i-21:0/0:0) + Pentadecanoyl-CoA => TG(a-21:0/i-21:0/15:0) + Coenzyme A; enzyme: Diacylglycerol O-acyltransferase